One subsystem of Gut microbiome atlas model msp_0179, a genome-scale metabolic model of Coprococcus eutactus 1 (metagenomic species pangenome msp_0179): 11 reactions.
The model file names no subsystems; reactions are grouped by the subsystem or pathway that their identifiers have in BiGG, VMH, KEGG or MetaCyc, so a group may be only a fragment of its pathway.

- ATP + Toxopyrimidine → ADP + 4-Amino-5-phosphomethyl-2-methylpyrimidine in the cytosol. ATP:4-amino-5-hydroxymethyl-2-methylpyrimidine 5-phosphotransferase (EC 2.7.1.49), no gene assigned.
- ATP + 4-Amino-5-phosphomethyl-2-methylpyrimidine ⇌ ADP + 4-Amino-2-methyl-5-diphosphomethylpyrimidine in the cytosol. ATP:4-amino-2-methyl-5-phosphomethylpyrimidine phosphotransferase (EC 2.7.4.7), no gene assigned.
- H+ + 4-Methyl-5--2-phosphoethyl-thiazole + 4-Amino-2-methyl-5-diphosphomethylpyrimidine ⇌ PPi + Thiamine phosphate in the cytosol. 2-Methyl-4-amino-5-hydroxymethylpyrimidine-diphosphate:4-methyl-5- (EC 2.5.1.3), no gene assigned.
- ATP + Thiamine phosphate ⇌ ADP + TPP in the cytosol. ATP:thiamin-phosphate phosphotransferase (EC 2.7.4.16), no gene assigned.
- H2O + TPP → Phosphate + H+ + Thiamine phosphate in the cytosol. Thiamin diphosphate phosphohydrolase (EC 3.6.1.15), no gene assigned.
- H2O + Thiamine phosphate → Phosphate + H+ + Thiamin in the cytosol. thiamin phosphatase, extracellular (EC 3.1.3.-, 3.1.3.2), no gene assigned.
- ATP + Thiamin → AMP + TPP in the cytosol. ATP:thiamin pyrophosphotransferase (EC 2.7.6.2), no gene assigned.
- ATP + TPP ⇌ ADP + Thiamin triphosphate in the cytosol. ATP:thiamin pyrophosphotransferase (EC 2.7.4.15, 2.7.6.2), no gene assigned.
- ATP + 4-Methyl-5--2-hydroxyethyl-thiazole → ADP + 4-Methyl-5--2-phosphoethyl-thiazole in the cytosol. ATP:4-methyl-5-(2-hydroxyethyl)-thiazole 2-phosphotransferase (EC 2.7.1.50), no gene assigned.
- Pyruvate + H+ + Glyceraldehyde3-phosphate → CO2 + 1-deoxy-D-xylulose5-phosphate in the cytosol. 1-Deoxy-D-xylulose-5-phosphate pyruvate-lyase (carboxylating) (EC 2.2.1.7), no gene assigned.
- L-Cysteine + C15811 ⇌ L-Alanine + C15812 in the cytosol. L-cysteine:[ThiI] sulfurtransferase (EC 2.8.1.7), no gene assigned.

Subsystem: Thiamine metabolism